SRR9206088.asm1 (Gibbons-Lab/2021_microbiome_course_data): Nucleotides and nucleic acids
Organism: an organism or community that the file does not name
10 reactions and 6 genes.
The model file names no subsystems; reactions are grouped by the subsystem or pathway that their identifiers have in BiGG, VMH, KEGG or MetaCyc, so a group may be only a fragment of its pathway.

reaction | equation | compartment | EC | gene rule | PMID
3  nucleotidase  guanosine 3  phosphate | Guanosine 3 phosphate + H2O <=> Guanosine + Phosphate | cytosol | 3.1.3.6 | k141_36_285 | -
Deoxycytidine kinase | ATP + Deoxycytidine => ADP + DCMP + H+ | cytosol | 2.7.1.145, 2.7.1.213, 2.7.1.74 | k141_58_32 | -
Deoxyinosine kinase | ATP + Deoxyinosine => ADP + DIMP C10H12N4O7P + H+ | cytosol | - | k141_8_38 | -
NAD kinase  GTP | GTP + NAD+ => GDP + H+ + NADP+ | cytosol | 2.7.1.23 | k141_29_16 | -
NAD kinase  dATP | DATP + NAD+ => DADP + H+ + NADP+ | cytosol | 2.7.1.23 | k141_29_16 | -
NAD kinase  dGTP | DGTP + NAD+ => DGDP + H+ + NADP+ | cytosol | 2.7.1.23 | k141_29_16 | -
NAD kinase  dCTP | DCTP + NAD+ => DCDP + H+ + NADP+ | cytosol | 2.7.1.23 | k141_29_16 | -
NAD kinase  dTTP | DTTP + NAD+ => DTDP + H+ + NADP+ | cytosol | 2.7.1.23 | k141_29_16 | -
Phosphoribosylformylglycinamidine synthase | ATP + N2-Formyl-N1-(5-phospho-D-ribosyl)glycinamide + L-Glutamine + H2O => ADP + 2-(Formamido)-N1-(5-phospho-D-ribosyl)acetamidine + L-Glutamate + 2 H+ + Phosphate | cytosol | 6.3.5.3 | k141_10_20 | -
Phosphoribosylaminoimidazole synthetase | ATP + 2-(Formamido)-N1-(5-phospho-D-ribosyl)acetamidine => ADP + 5-amino-1-(5-phospho-D-ribosyl)imidazole + H+ + Phosphate | cytosol | 6.3.3.1 | k141_10_17 | -

Genes: k141_36_285, k141_58_32, k141_8_38, k141_29_16, k141_10_17, k141_10_20